487.517 (emmamglass/Bacterial_Pathogens_GENRE_Database): beta-Alanine metabolism
Organism: Neisseria meningitidis
4 reactions and 4 genes.
The model file names no subsystems; reactions are grouped by the subsystem or pathway that their identifiers have in BiGG, VMH, KEGG or MetaCyc, so a group may be only a fragment of its pathway.
Gene identifiers with a prefix, such as nmw:NMAA_1015, appear to be sequence matches in KEGG and can belong to other species.

1. L-Aspartate 1-Carboxy-Lyase (Beta-Alanine-Forming) (rxn00346_c), EC 4.1.1.11, 4.1.1.15
   L-Aspartate + H+ -> beta-Alanine + CO2  (cytosol)
   Genes: nmw:NMAA_1015

2. Pantoate:Beta-Alanine Ligase (Amp-Forming) (rxn35352_c), EC 6.3.2.1
   Pantoate + ATP + beta-Alanine -> PAN + PPi + AMP + 2 H+  (cytosol)
   Genes: nma:NMA1089

3. 3-Hydroxypropionyl-CoA hydro-lyase (rxn32064_c), EC 4.2.1.116, 4.2.1.17
   3-Hydroxypropanoyl-CoA <-> H2O + Acrylyl-CoA  (cytosol)
   Genes: dex:HWD60_13890

4. Propanoyl-Coa:(Acceptor) 2,3-Oxidoreductase (rxn32155_c), EC 1.3.99.3
   Acrylyl-CoA + FADH2 -> FAD + Propionyl-CoA  (cytosol)
   Genes: sphz:E3D81_05400

Genes: nmw:NMAA_1015, sphz:E3D81_05400, nma:NMA1089, dex:HWD60_13890